# Adenosine Nucleotides Degradation (SMP0501561)

Organism: Rudanella lutea DSM 19387
Category: Metabolite Pathway / Metabolic
Propagated by homology from SMP0002103

## Description
The degradation of of adenosine nucleotides starts with AMP reacting with water through a nucleoside monophosphate phosphatase results in the release of phosphate and a adenosine. Adenosine reacts with water and hydrogen ion through an adenosine deaminase resulting in the release of ammonium and a inosine. Inosine reacts with phosphate through a inosine phosphorylase resulting in the release of an alpha-D-ribose-1-phosphate and an hypoxanthine. Hypoxanthine reacts with a water molecule and a NAD molecule through an hypoxanthine hydroxylase resulting in the release of an hydrogen ion, an NADH and a xanthine. Xanthine in turn is degraded by reacting with a water molecule and a NAD through xanthine NAD oxidoreductase resulting in the release of NADH, a hydrogen ion and urate.